A KEGG organism pathway
Organism: Burkholderia cepacia ATCC 25416 (Prokaryotes > Bacteria > Betaproteobacteria > Burkholderia)
Derived from the reference map by orthology, which does not show that the pathway is active here.

Genes
APZ15_06500: RNA pyrophosphohydrolase [K08311; EC 3.6.1.-]
APZ15_09260: ribonuclease E [K08300; EC 3.1.26.12]
eno (APZ15_15780): enolase [K01689; EC 4.2.1.11]
APZ15_16605: polyribonucleotide nucleotidyltransferase [K00962; EC 2.7.7.8]
APZ15_01250: RNA helicase [K11927; EC 5.6.2.7]
APZ15_16935: DEAD/DEAH box helicase [K11927; EC 5.6.2.7]
APZ15_35080: DEAD/DEAH box helicase [K11927; EC 5.6.2.7]
APZ15_11590: ribonuclease R [K12573; EC 3.1.13.1]
APZ15_05305: ATP-dependent DNA helicase RecQ [K03654; EC 5.6.2.4]
rho (APZ15_14100): transcription termination factor Rho [K03628]
dnaK (APZ15_07335): molecular chaperone DnaK [K04043]
groEL (APZ15_08005): molecular chaperone GroEL [K04077; EC 5.6.1.7]
groEL (APZ15_21745): molecular chaperone GroEL [K04077; EC 5.6.1.7]
APZ15_11490: RNA chaperone Hfq [K03666]
APZ15_13990: protein hfq [K03666]
APZ15_10240: polyphosphate kinase [K00937; EC 2.7.4.1]
APZ15_18055: polyphosphate kinase [K22468; EC 2.7.4.34]
APZ15_07375: poly(A) polymerase [K00970; EC 2.7.7.19]

The pathway described above: RNA degradation - Burkholderia cepacia ATCC 25416
KEGG pathway bcep03018
Class: Genetic Information Processing > Folding, sorting and degradation

The correct processing, quality control and turnover of cellular RNA molecules are critical to many aspects in the expression of genetic information. In eukaryotes, two major pathways of mRNA decay exist and both pathways are initiated by poly(A) shortening of the mRNA. In the 5' to 3' pathway, this is followed by decapping which then permits the 5' to 3' exonucleolytic degradation of transcripts. In the 3' to 5' pathway, the exosome, a large multisubunit complex, plays a key role. The exosome exists in archaeal cells, too. In bacteria, endoribonuclease E, a key enzyme involved in RNA decay and processing, organizes a protein complex called degradosome. RNase E or R interacts with the phosphate-dependent exoribonuclease polynucleotide phosphorylase, DEAD-box helicases, and additional factors in the RNA-degrading complex.
